Path2Models BMID000000141031: Porphyrin and chlorophyll metabolism
Organism: Bacillus thuringiensis serovar chinensis CT-43
19 reactions and 21 genes.
The model assigns no subsystems; reactions are grouped by the KEGG pathway of their KEGG reaction, so a group may be only a fragment of its pathway. Arrows are two-way because the pipeline did not curate directions.

reaction | equation | compartment | EC | gene rule | PMID
protoheme IX farnesyltransferase | H2O + heme b + Farnesyl diphosphate <-> diphosphate(3-) + ferroheme o | intracellular | 2.5.1.- | CT43_CH3951 | -
R07412 | ferroheme o <-> heme a | intracellular | - | CT43_CH3952 | -
L-glutamate:tRNA(Glu) ligase (AMP-forming) | ATP + L-glutamate + tRNA(Glu) <-> diphosphate(3-) + AMP + L-glutamyl-tRNA(Glu) | intracellular | 6.1.1.17, 6.1.1.24 | CT43_CH0084 | -
L-glutamate-semialdehyde: NADP+ oxidoreductase(L-glutamyl-tRNA(Glu)-forming) | H(+) + NADPH + L-glutamyl-tRNA(Glu) <-> (S)-4-amino-5-oxopentanoic acid zwitterion + NADP(+) + tRNA(Glu) | intracellular | 1.2.1.70 | CT43_CH4480 | -
(S)-4-Amino-5-oxopentanoate 4,5-aminomutase | 5-aminolevulinate <-> (S)-4-amino-5-oxopentanoic acid zwitterion | intracellular | 5.4.3.8 | CT43_CH0453 or CT43_CH4475 | -
protoheme ferro-lyase (protoporphyrin-forming) | 2 H(+) + heme b <-> Fe(2+) + Protoporphyrin | intracellular | 4.99.1.1 | CT43_CH1022 or CT43_CH1090 | -
Fe(II):oxygen oxidoreductase | 4 H(+) + 4 Fe(2+) + dioxygen <-> 4 Fe(3+) + 2 H2O | intracellular | 1.16.3.1 | CT43_CH5116 | -
S-Adenosyl-L-methionine:uroporphyrin-III C-methyltransferase | H(+) + 2 H(+) + siroheme <-> Fe(2+) + sirohydrochlorin | intracellular | 4.99.1.4 | CT43_CH1357 or CT43_CH2080 | -
S-Adenosyl-L-methionine:uroporphyrin-III C-methyltransferase | H(+) + NADH(2-) + sirohydrochlorin <-> NAD(+) + dihydrosirohydrochlorin | intracellular | 1.3.1.76, 2.1.1.107 | CT43_CH1357 or CT43_CH2080 | -
S-adenosyl-L-methionine:uroporphyrin-III C-methyltransferase | H(+) + 2 S-adenosyl-L-homocysteine + dihydrosirohydrochlorin <-> 2 S-adenosyl-L-methionine + uroporphyrinogen III(8-) | intracellular | 2.1.1.107 | CT43_CH1355 or CT43_CH2082 | -
coproporphyrinogen-III:S-adenosyl-L-methionine oxidoreductase(decarboxylating) | 2 CO(2) + 2 5'-deoxyadenosine + protoporphyrinogen(2-) + 2 L-methionine zwitterion <-> 2 S-adenosyl-L-methionine + coproporphyrinogen III(4-) | intracellular | 1.3.99.22 | CT43_CH0844 or CT43_CH4334 | -
Uroporphyrinogen-III carboxy-lyase | 4 H(+) + uroporphyrinogen III(8-) <-> 4 CO(2) + coproporphyrinogen III(4-) | intracellular | 4.1.1.37 | CT43_CH1021 | -
Uroporphyrinogen I carboxy-lyase | 4 H(+) + uroporphyrinogen I <-> 4 CO(2) + coproporphyrinogen I | intracellular | 4.1.1.37 | CT43_CH1021 | -
Coproporphyrinogen:oxygen oxidoreductase(decarboxylating) | 2 H(+) + dioxygen + coproporphyrinogen III(4-) <-> 2 CO(2) + 2 H2O + protoporphyrinogen(2-) | intracellular | 1.3.3.3 | CT43_CH0844 or CT43_CH4334 | -
protoporphyrinogen-IX:oxygen oxidoreductase | 3 hydrogen peroxide + Protoporphyrin <-> protoporphyrinogen(2-) + 3 dioxygen | intracellular | 1.3.3.4 | CT43_CH1023 or CT43_CH2314 | -
protoporphyrinogen IX:menaquinone oxidoreductase | Protoporphyrin + 3 Menaquinol <-> protoporphyrinogen(2-) + 3 Menaquinone | intracellular | 1.3.5.3 | CT43_CH1023 or CT43_CH2314 | -
Hydroxymethylbilane hydro-lyase(cyclizing) | H2O + uroporphyrinogen III(8-) <-> preuroporphyrinogen(8-) | intracellular | 4.2.1.75 | CT43_CH2082 or CT43_CH4477 | -
porphobilinogen:(4-[2-carboxyethyl]-3-[carboxymethyl]pyrrol-2-yl)methyltransferase (hydrolysing) | H2O + 4 porphobilinogen(1-) <-> 4 NH4(+) + preuroporphyrinogen(8-) | intracellular | 2.5.1.61, 4.2.1.24, 4.3.1.8 | CT43_CH4478 | -
5-aminolevulinate hydro-lyase (adding 5-aminolevulinate and cyclizing; porphobilinogen-forming) | H(+) + 2 H2O + porphobilinogen(1-) <-> 2 5-aminolevulinate | intracellular | 4.2.1.24 | CT43_CH4476 | -

Genes: CT43_CH0844, CT43_CH4334, CT43_CH3951, CT43_CH1022, CT43_CH1090, CT43_CH5116, CT43_CH1023, CT43_CH2314, CT43_CH1021, CT43_CH2082, CT43_CH4477, CT43_CH1355, CT43_CH4478, CT43_CH4476, CT43_CH0453, CT43_CH4475, CT43_CH4480, CT43_CH1357, CT43_CH2080, CT43_CH3952, CT43_CH0084